Pathway: Lipopolysaccharide biosynthesis - Synechococcus sp. RCC307
KEGG pathway syr00540
Organism: Synechococcus sp. RCC307 (Prokaryotes > Bacteria > Cyanobacteriota > Synechococcus)
Projected from a reference pathway through KEGG orthologs, so not all of it need apply to this organism.
Class: Metabolism > Glycan biosynthesis and metabolism

[Reactions]
  UDP-N-acetyl-alpha-D-glucosamine => UDP-3-O-(3-hydroxytetradecanoyl)-N-acetylglucosamine. (3R)-3-Hydroxytetradecanoyl-[acyl-carrier protein] + UDP-N-acetyl-alpha-D-glucosamine <=> Acyl-carrier protein + UDP-3-O-(3-hydroxytetradecanoyl)-N-acetylglucosamine (R04567, EC 2.3.1.129). Catalysed by UDP-N-acetylglucosamine acyltransferase: lpxA (SynRCC307_1816).
  UDP-3-O-(3-hydroxytetradecanoyl)-N-acetylglucosamine => UDP-3-O-(3-hydroxytetradecanoyl)-D-glucosamine. UDP-3-O-(3-hydroxytetradecanoyl)-N-acetylglucosamine + H2O <=> UDP-3-O-(3-hydroxytetradecanoyl)-D-glucosamine + Acetate (R04587, EC 3.5.1.108). Catalysed by UDP-3-O-[3-hydroxymyristoyl] N-acetylglucosamine deacetylase: lpxC (SynRCC307_1818).
  UDP-3-O-(3-hydroxytetradecanoyl)-D-glucosamine => UDP-2,3-bis(3-hydroxytetradecanoyl)glucosamine. UDP-3-O-(3-hydroxytetradecanoyl)-D-glucosamine + (3R)-3-Hydroxytetradecanoyl-[acyl-carrier protein] <=> UDP-2,3-bis(3-hydroxytetradecanoyl)glucosamine + Acyl-carrier protein (R04550, EC 2.3.1.191). Catalysed by UDP-3-O-[3-hydroxymyristoyl] glucosamine N-acyltransferase: lpxD (SynRCC307_0998).
  UDP-2,3-bis(3-hydroxytetradecanoyl)glucosamine + Lipid X => Lipid A disaccharide. UDP-2,3-bis(3-hydroxytetradecanoyl)glucosamine + Lipid X <=> UDP + Lipid A disaccharide (R04606, EC 2.4.1.182). Catalysed by lipid-A-disaccharide synthase: lpxB (SynRCC307_1815).
